Glutamate metabolism in Streptococcus pneumoniae GA41301
Subsystem of AGORA2 Streptococcus pneumoniae GA41301, a genome-scale metabolic model of Streptococcus pneumoniae GA41301, version 2.01. It holds 6 reactions and 5 genes.

1. glutamate racemase (GLUR), EC 5.1.1.3
   D-Glutamate ⇌ L-glutamate  (cytosol)
   Genes: 760809.3.1944.peg
   MetaNetX MNXR31606

2. L-Alanine Transaminase (ALATA_L), EC 2.6.1.2
   2-Oxoglutarate + L-alanine ⇌ L-glutamate + Pyruvate  (cytosol)
   Genes: 760809.3.2075.peg
   Rhea 19456; KEGG R00258; MetaNetX MNXR95698

3. Glutamine Synthetase (GLNS), EC 6.3.1.2
   ATP + L-glutamate + Ammonium → ADP + L-glutamine + H+ + phosphate  (cytosol)
   Genes: 760809.3.544_18.peg
   Rhea 16172; KEGG R00253; MetaNetX MNXR100024

4. L-Glutamate:NADP+ oxidoreductase (transaminating) (GLUOX), EC 1.4.1.13
   2 L-glutamate + NADP+ ⇌ 2-Oxoglutarate + L-glutamine + H+ + NADPH  (cytosol)
   Genes: SPAR68_RS10905 and unknown gene
   MetaNetX MNXR31609

5. glutamate dehydrogenase (NADP) (GLUDy), EC 1.4.1.4
   L-glutamate + H2O + NADP+ ⇌ 2-Oxoglutarate + H+ + NADPH + Ammonium  (cytosol)
   Genes: 760809.3.1371_8.peg
   MetaNetX MNXR82980

6. 1-pyrroline-5-carboxylate dehydrogenase (P5CD), EC 1.5.1.12
   1-Pyrroline-5-carboxylate + 2 H2O + NAD+ → L-glutamate + H+ + NADH  (cytosol)
   MetaNetX MNXR69619